# Glycolysis / Gluconeogenesis - Chlamydia pneumoniae LPCoLN
KEGG pathway clp00010
Organism: Chlamydia pneumoniae LPCoLN (Prokaryotes > Bacteria > Chlamydiota > Chlamydia)
The steps and any description are KEGG's general ones. This genome's genes are matched to them by orthology.
Only part of this genome's gene assignments is listed here.
Class: Metabolism > Carbohydrate metabolism

Glycolysis is the process of converting glucose into pyruvate and generating small amounts of ATP (energy) and NADH (reducing power). It is a central pathway that produces important precursor metabolites: six-carbon compounds of glucose-6P and fructose-6P and three-carbon compounds of glycerone-P, glyceraldehyde-3P, glycerate-3P, phosphoenolpyruvate, and pyruvate. Acetyl-CoA, another important precursor metabolite, is produced by oxidative decarboxylation of pyruvate. When the enzyme genes of this pathway are examined in completely sequenced genomes, the reaction steps of three-carbon compounds from glycerone-P to pyruvate form a conserved core module, which is found in almost all organisms and which sometimes contains operon structures in bacterial genomes. Gluconeogenesis is a synthesis pathway of glucose from noncarbohydrate precursors. It is essentially a reversal of glycolysis with minor variations of alternative paths.

## Glycolysis, core module involving three-carbon compounds (module M00002, complete in this genome)
(1) Glycerone phosphate <=> D-Glyceraldehyde 3-phosphate. D-Glyceraldehyde 3-phosphate <=> Glycerone phosphate (R01015, EC 5.3.1.1). Catalysed by triosephosphate isomerase (TIM): tpiA (CPK_ORF00488).
(2) D-Glyceraldehyde 3-phosphate <=> 3-Phospho-D-glyceroyl phosphate. D-Glyceraldehyde 3-phosphate + Orthophosphate + NAD+ <=> 3-Phospho-D-glyceroyl phosphate + NADH + H+ (R01061, EC 1.2.1.12). Catalysed by glyceraldehyde 3-phosphate dehydrogenase (phosphorylating): gap (CPK_ORF00024).
(3) 3-Phospho-D-glyceroyl phosphate <=> 3-Phospho-D-glycerate. ATP + 3-Phospho-D-glycerate <=> ADP + 3-Phospho-D-glyceroyl phosphate (R01512, EC 2.7.2.3). Catalysed by phosphoglycerate kinase: pgk (CPK_ORF00080).
(4) 3-Phospho-D-glycerate <=> 2-Phospho-D-glycerate. 2-Phospho-D-glycerate <=> 3-Phospho-D-glycerate (R01518, EC 5.4.2.11). Catalysed by 2,3-bisphosphoglycerate-dependent phosphoglycerate mutase: gpmA (CPK_ORF00269).
(5) 2-Phospho-D-glycerate <=> Phosphoenolpyruvate. 2-Phospho-D-glycerate <=> Phosphoenolpyruvate + H2O (R00658, EC 4.2.1.11). Catalysed by enolase 1/2/3: eno (CPK_ORF00207).
(6) Phosphoenolpyruvate => Pyruvate. ATP + Pyruvate <=> ADP + Phosphoenolpyruvate (R00200, EC 2.7.1.40). Catalysed by pyruvate kinase: pyk (CPK_ORF00607).

## Pyruvate oxidation, pyruvate => acetyl-CoA (module M00307, complete in this genome)
(1) Pyruvate + Thiamin diphosphate => 2-(alpha-Hydroxyethyl)thiamine diphosphate. Pyruvate + Thiamin diphosphate <=> 2-(alpha-Hydroxyethyl)thiamine diphosphate + CO2 (R00014, EC 1.2.4.1). Catalysed by pyruvate dehydrogenase E1 component subunit alpha: pdhA (CPK_ORF00812); pyruvate dehydrogenase E1 component subunit beta: pdhB (CPK_ORF00813).
(2) 2-(alpha-Hydroxyethyl)thiamine diphosphate + Enzyme N6-(lipoyl)lysine <=> [Dihydrolipoyllysine-residue acetyltransferase] S-acetyldihydrolipoyllysine + Thiamin diphosphate (R03270, EC 1.2.4.1). Catalysed by pyruvate dehydrogenase E1 component subunit alpha: pdhA; pyruvate dehydrogenase E1 component subunit beta: pdhB.
(3) [Dihydrolipoyllysine-residue acetyltransferase] S-acetyldihydrolipoyllysine <=> Acetyl-CoA + Enzyme N6-(dihydrolipoyl)lysine. Acetyl-CoA + Enzyme N6-(dihydrolipoyl)lysine <=> CoA + [Dihydrolipoyllysine-residue acetyltransferase] S-acetyldihydrolipoyllysine (R02569, EC 2.3.1.12). Catalysed by pyruvate dehydrogenase E2 component (dihydrolipoyllysine-residue acetyltransferase): pdhC (CPK_ORF00814).
- Alternative to steps 1-3: Pyruvate => Acetyl-CoA. Pyruvate + CoA + NAD+ <=> Acetyl-CoA + CO2 + NADH + H+ (R00209, EC 1.2.1.104). Catalysed by pyruvate dehydrogenase E1 component subunit alpha: pdhA; pyruvate dehydrogenase E1 component subunit beta: pdhB; dihydrolipoyl dehydrogenase: lpdA (CPK_ORF00240); pyruvate dehydrogenase E2 component (dihydrolipoyllysine-residue acetyltransferase): pdhC.
(4) Enzyme N6-(dihydrolipoyl)lysine <=> Enzyme N6-(lipoyl)lysine. Enzyme N6-(dihydrolipoyl)lysine + NAD+ <=> Enzyme N6-(lipoyl)lysine + NADH + H+ (R07618, EC 1.8.1.4). Catalysed by dihydrolipoyl dehydrogenase: lpdA.

## Glycolysis (Embden-Meyerhof pathway), glucose => pyruvate (module M00001, partly present)
(1) alpha-D-Glucose => alpha-D-Glucose 6-phosphate. Reaction R01786 or R02189 or R09085.
(2) alpha-D-Glucose 6-phosphate <=> D-Fructose 6-phosphate (R13199, EC 5.3.1.9). Catalysed by glucose-6-phosphate isomerase: pgi (CPK_ORF00452).
(3) D-Fructose 6-phosphate => D-Fructose 1,6-bisphosphate. ATP + D-Fructose 6-phosphate <=> ADP + D-Fructose 1,6-bisphosphate (R00756, EC 2.7.1.11). Catalysed by 6-phosphofructokinase 1: CPK_ORF00713.
(4) D-Fructose 1,6-bisphosphate <=> Glycerone phosphate + D-Glyceraldehyde 3-phosphate (R01068, EC 4.1.2.13). Catalysed by fructose-bisphosphate aldolase, class I: fbaB (CPK_ORF00790).
(5) Glycerone phosphate <=> D-Glyceraldehyde 3-phosphate. Reaction R01015 (tpiA), as in step 1 of module M00002.
(6) D-Glyceraldehyde 3-phosphate <=> 3-Phospho-D-glyceroyl phosphate. Reaction R01061 (gap), as in step 2 of module M00002.
(7) 3-Phospho-D-glyceroyl phosphate <=> 3-Phospho-D-glycerate. Reaction R01512 (pgk), as in step 3 of module M00002.
(8) 3-Phospho-D-glycerate <=> 2-Phospho-D-glycerate. Reaction R01518 (gpmA), as in step 4 of module M00002.
(9) 2-Phospho-D-glycerate <=> Phosphoenolpyruvate. Reaction R00658 (eno), as in step 5 of module M00002.
(10) Phosphoenolpyruvate => Pyruvate. Reaction R00200 (pyk), as in step 6 of module M00002.

## Gluconeogenesis, oxaloacetate => fructose-6P (module M00003, partly present)
(1) Oxaloacetate => Phosphoenolpyruvate. GTP + Oxaloacetate <=> GDP + Phosphoenolpyruvate + CO2 (R00431, EC 4.1.1.32). Catalysed by phosphoenolpyruvate carboxykinase (GTP): CPK_ORF00257. Alternatively: ITP + Oxaloacetate <=> IDP + Phosphoenolpyruvate + CO2 (R00726, EC 4.1.1.32). Catalysed by phosphoenolpyruvate carboxykinase (GTP): CPK_ORF00257.
(2) Phosphoenolpyruvate <=> 2-Phospho-D-glycerate. Reaction R00658 (eno), as in step 5 of module M00002.
(3) 2-Phospho-D-glycerate <=> 3-Phospho-D-glycerate. Reaction R01518 (gpmA), as in step 4 of module M00002.
(4) 3-Phospho-D-glycerate <=> 3-Phospho-D-glyceroyl phosphate. Reaction R01512 (pgk), as in step 3 of module M00002.
(5) 3-Phospho-D-glyceroyl phosphate <=> D-Glyceraldehyde 3-phosphate. Reaction R01061 (gap), as in step 2 of module M00002.
(6) D-Glyceraldehyde 3-phosphate <=> Glycerone phosphate. Reaction R01015 (tpiA), as in step 1 of module M00002.
(7) Glycerone phosphate + D-Glyceraldehyde 3-phosphate <=> D-Fructose 1,6-bisphosphate. Reaction R01068 (fbaB), as in step 4 of module M00001.
(8) D-Fructose 1,6-bisphosphate => D-Fructose 6-phosphate. Reaction R00762.

## Further reactions
- alpha-D-Glucose 6-phosphate <=> beta-D-Glucose 6-phosphate (R02739, EC 5.3.1.9). Catalysed by glucose-6-phosphate isomerase: pgi.
- alpha-D-Glucose 6-phosphate <=> beta-D-Fructose 6-phosphate (R02740, EC 5.3.1.9). Catalysed by glucose-6-phosphate isomerase: pgi.
- D-Fructose 6-phosphate <=> D-Fructose 1,6-bisphosphate. Diphosphate + D-Fructose 6-phosphate <=> Orthophosphate + D-Fructose 1,6-bisphosphate (R00764, EC 2.7.1.90). Catalysed by diphosphate-dependent phosphofructokinase: CPK_ORF00675.

## Modules complete in this genome
- Glycolysis, core module involving three-carbon compounds (M00002)
- Pyruvate oxidation, pyruvate => acetyl-CoA (M00307)
